Cardiolipin Biosynthesis CL(a-13:0/a-25:0/i-21:0/i-22:0) (SMP0045220, PW046124)

Organism: Homo sapiens
Category: Disease

Reactions:
1. NADH + Dihydroxyacetone phosphate + Hydrogen Ion => NAD + Glycerol 3-phosphate; enzyme: Glycerol-3-phosphate dehydrogenase [NAD(+)], cytoplasmic (GPD1)
2. Anteisotridecanoyl-CoA + Glycerol 3-phosphate => Coenzyme A + LPA(a-13:0/0:0); enzyme: Glycerol-3-phosphate acyltransferase 1, mitochondrial (GPAM)
3. Anteisopentacosanoyl-CoA + LPA(a-13:0/0:0) => Coenzyme A + PA(a-13:0/a-25:0); enzyme: 1-acyl-sn-glycerol-3-phosphate acyltransferase epsilon (AGPAT5)
4. Cytidine triphosphate + PA(a-13:0/a-25:0) => CDP-DG(a-13:0/a-25:0) + Pyrophosphate; enzyme: Phosphatidate cytidylyltransferase 2 (CDS2); EC 2.7.7.41
5. CDP-DG(a-13:0/a-25:0) + Glycerol 3-phosphate => PGP(a-13:0/a-25:0) + Cytidine monophosphate; enzyme: CDP-diacylglycerol--glycerol-3-phosphate 3-phosphatidyltransferase, mitochondrial (PGS1); EC 2.7.8.5
6. PGP(a-13:0/a-25:0) + Water => PG(a-13:0/a-25:0) + Phosphate; enzyme: Phosphatidylglycerophosphatase and protein-tyrosine phosphatase 1 (PTPMT1)
7. CDP-DG(i-21:0/i-22:0) + PG(a-13:0/a-25:0) => Cytidine monophosphate + CL(a-13:0/a-25:0/i-21:0/i-22:0); enzyme: Cardiolipin synthase (CRLS1)

Linked pathways:
Glycolysis via Dihydroxyacetone phosphate

Proteins:
Phosphatidate cytidylyltransferase 2 (CDS2, O95674); Cardiolipin synthase (CRLS1, Q9UJA2); CDP-diacylglycerol--glycerol-3-phosphate 3-phosphatidyltransferase, mitochondrial (PGS1, Q32NB8); Glycerol-3-phosphate acyltransferase 1, mitochondrial (GPAM, Q9HCL2); Glycerol-3-phosphate dehydrogenase [NAD(+)], cytoplasmic (GPD1, P21695); Phosphatidylglycerophosphatase and protein-tyrosine phosphatase 1 (PTPMT1, Q8WUK0); 1-acyl-sn-glycerol-3-phosphate acyltransferase epsilon (AGPAT5, Q9NUQ2)

Metabolites:
Anteisopentacosanoyl-CoA; Anteisotridecanoyl-CoA; CDP-DG(a-13:0/a-25:0); CDP-DG(i-21:0/i-22:0); CL(a-13:0/a-25:0/i-21:0/i-22:0); Coenzyme A; Cytidine monophosphate; Cytidine triphosphate; Dihydroxyacetone phosphate; Glycerol 3-phosphate; Hydrogen Ion; LPA(a-13:0/0:0); NAD; NADH; PA(a-13:0/a-25:0); PG(a-13:0/a-25:0); PGP(a-13:0/a-25:0); Phosphate; Pyrophosphate; Water

Description:
Cardiolipin (CL) is an important component of the inner mitochondrial membrane where it constitutes about 20% of the total lipid composition. It is essential for the optimal function of numerous enzymes that are involved in mitochondrial energy metabolism. (Wikipedia) Cardiolipin biosynthesis occurs mainly in the mitochondria, but there also exists an alternative synthesis route for CDP-diacylglycerol that takes place in the endoplasmic reticulum. This second route may supplement this pathway. All membrane-localized enzymes are coloured dark green in the image. First, dihydroxyacetone phosphate (or glycerone phosphate) from glycolysis is used by the cytosolic enzyme glycerol-3-phosphate dehydrogenase [NAD(+)] to synthesize sn-glycerol 3-phosphate. Second, the mitochondrial outer membrane enzyme glycerol-3-phosphate acyltransferase esterifies an acyl-group to the sn-1 position of sn-glycerol 3-phosphate to form 1-acyl-sn-glycerol 3-phosphate (lysophosphatidic acid or LPA). Third, the enzyme 1-acyl-sn-glycerol-3-phosphate acyltransferase converts LPA into phosphatidic acid (PA or 1,2-diacyl-sn-glycerol 3-phosphate) by esterifying an acyl-group to the sn-2 position of the glycerol backbone. PA is then transferred to the inner mitochondrial membrane to continue cardiolipin synthesis. Fourth, magnesium-dependent phosphatidate cytidylyltransferase catalyzes the conversion of PA into CDP-diacylglycerol. Fifth, CDP-diacylglycerol--glycerol-3-phosphate 3-phosphatidyltransferase synthesizes phosphatidylglycerophosphate (PGP). Sixth, phosphatidylglycerophosphatase and protein-tyrosine phosphatase dephosphorylates PGP to form phosphatidylglycerol (PG). Last, cardiolipin synthase catalyzes the synthesis of cardiolipin by transferring a phosphatidyl group from a second CDP-diacylglycerol to PG. It requires a divalent metal cation cofactor. Newly synthesized cardiolipins undergo remodeling, a process carried out by the enzyme tafazzin. A mutated tafazzin gene disrupts this post-synthetic remodeling and causes Barth syndrome (BTHS), an X-linked human disease (PMID: 16973164). BTHS patients seem to lack acyl specificity and consequently, many potential cardiolipin species can exist (PMID: 16226238).

References:
PMID 16678169, PMID 21173190, PMID 22409430, PMID 18238778, PMID 16460752, PMID 24549054, PMID 7772607, PMID 14702039, PMID 17974005